One subsystem of KBase model GCF_000026605.1, a genome-scale metabolic model of Streptococcus equi subsp. zooepidemicus: 18 reactions and 17 genes.
The model file names no subsystems; reactions are grouped by the subsystem or pathway that their identifiers have in BiGG, VMH, KEGG or MetaCyc, so a group may be only a fragment of its pathway.

1. Salicin 6-phosphate glucohydrolase, EC 3.2.1.86
   H2O + Salicin-6P -> beta-D-Glucose 6-phosphate + Saligenin  (cytosol)
   Genes: SZO_RS03260

2. beta-D-Glucose 6-phosphate ketol-isomerase, EC 5.3.1.9
   beta-D-Glucose 6-phosphate <-> D-fructose-6-phosphate  (cytosol)
   Genes: SZO_RS01040

3. ATP:beta-D-glucose 6-phosphotransferase, EC 2.7.1.1, 2.7.1.2
   ATP + beta-D-Glucose <-> ADP + H+ + beta-D-Glucose 6-phosphate  (cytosol)
   Genes: SZO_RS07315

4. alpha-D-Glucose 6-phosphate ketol-isomerase, EC 5.1.3.15, 5.3.1.9
   D-glucose-6-phosphate <-> beta-D-Glucose 6-phosphate  (cytosol)
   Genes: SZO_RS01040

5. D-Glyceraldehyde-3-phosphate:NAD+ oxidoreductase(phosphorylating), EC 1.2.1.12, 1.2.1.59
   NAD + Phosphate + Glyceraldehyde3-phosphate <-> NADH + H+ + 1,3-Bisphospho-D-glycerate  (cytosol)
   Genes: SZO_RS08805

6. ATP:3-phospho-D-glycerate 1-phosphotransferase, EC 2.7.2.3
   ATP + 3-Phosphoglycerate <-> ADP + 1,3-Bisphospho-D-glycerate  (cytosol)
   Genes: SZO_RS08795

7. (S)-Lactate:NAD+ oxidoreductase, EC 1.1.1.27
   NAD + L-Lactate <-> NADH + Pyruvate + H+  (cytosol)
   Genes: SZO_RS04980

8. ATP:pyruvate 2-O-phosphotransferase, EC 2.7.1.40
   ATP + Pyruvate <-> ADP + Phosphoenolpyruvate + H+  (cytosol)
   Genes: SZO_RS05675

9. 2-phospho-D-glycerate hydro-lyase (phosphoenolpyruvate-forming), EC 4.2.1.11
   2-Phospho-D-glycerate <-> H2O + Phosphoenolpyruvate  (cytosol)
   Genes: SZO_RS06190

10. D-glyceraldehyde-3-phosphate aldose-ketose-isomerase, EC 5.3.1.1
   Glyceraldehyde3-phosphate <-> Glycerone-phosphate  (cytosol)
   Genes: SZO_RS03500

11. glycogen synthase (ADPGlc), EC 2.4.1.21
   ADPglucose + glycogen(n-1) <-> ADP + Glycogen  (cytosol)
   Genes: SZO_RS06125

12. acetyl-CoA:enzyme N6-(dihydrolipoyl)lysine S-acetyltransferase, EC 2.3.1.12
   Acetyl-CoA + Dihydrolipoamide <-> CoA + S-Acetyldihydrolipoamide  (cytosol)
   Genes: SZO_RS03965

13. Arbutin 6-phosphate glucohydrolase, EC 3.2.1.86
   H2O + Arbutin-6P -> Quinol + beta-D-Glucose 6-phosphate  (cytosol)
   Genes: SZO_RS03260

14. 2-Phospho-D-glycerate 2,3-phosphomutase, EC 5.4.2.1, 5.4.2.11, 5.4.2.12
   2-Phospho-D-glycerate <-> 3-Phosphoglycerate  (cytosol)
   Genes: SZO_RS07100

15. Ethanol:NAD+ oxidoreductase, EC 1.1.1.1, 1.1.1.71
   NAD + Ethanol <-> NADH + H+ + Acetaldehyde  (cytosol)
   Genes: SZO_RS00310 and SZO_RS00320

16. alpha-D-Glucose 1-phosphate 1,6-phosphomutase, EC 5.4.2.2, 5.4.2.5
   Glucose-1-phosphate <-> D-glucose-6-phosphate  (cytosol)
   Genes: SZO_RS05375

17. D-glucose 1-epimerase, EC 5.1.3.3
   D-Glucose <-> beta-D-Glucose  (cytosol)
   Genes: SZO_RS01330

18. D-glyceraldehyde 3-phosphate:NADP+ oxidoreductase, EC 1.2.1.9
   H2O + NADP + Glyceraldehyde3-phosphate -> NADPH + 2 H+ + 3-Phosphoglycerate  (cytosol)
   Genes: SZO_RS06225

Genes: SZO_RS05675, SZO_RS03260, SZO_RS08805, SZO_RS01040, SZO_RS04980, SZO_RS03500, SZO_RS06125, SZO_RS03965, SZO_RS07315, SZO_RS08795, SZO_RS07100, SZO_RS00310, SZO_RS00320, SZO_RS06190, SZO_RS05375, SZO_RS01330, SZO_RS06225

Subsystem: Glycolysis / Gluconeogenesis